One subsystem of Pseudomonas_aeruginosa_H27930_SEED_model (liaochen1988/Source_code_for_Pseudomonas_Metabolomics_Paper), a genome-scale metabolic model of Pseudomonas aeruginosa: 7 reactions and 16 genes.
The model file names no subsystems; reactions are grouped by the subsystem or pathway that their identifiers have in BiGG, VMH, KEGG or MetaCyc, so a group may be only a fragment of its pathway.

1. gamma-L-Glutamyl-L-cysteine:glycine ligase (ADP-forming), EC 6.3.2.3
   ATP + Glycine + gamma-Glutamylcysteine => ADP + Phosphate + GSH + H+  (cytosol_0)
   Genes: fig|287.6617.peg.436

2. Glutathione:hydrogen-peroxide oxidoreductase, EC 1.11.1.9
   H2O2 + 2 GSH => 2 H2O + Oxidized glutathione  (cytosol_0)
   Genes: (fig|287.6617.peg.2257 or fig|287.6617.peg.4461 or fig|287.6617.peg.3996) or (fig|287.6617.peg.2257 or fig|287.6617.peg.3996 or fig|287.6617.peg.4461)

3. glutathione:NADP+ oxidoreductase, EC 1.6.4.2, 1.8.1.7
   NADP + 2 GSH <=> NADPH + H+ + Oxidized glutathione  (cytosol_0)
   Genes: fig|287.6617.peg.3171

4. Thiosulfate:thiol sulfurtransferase, EC 2.8.1.3
   2 GSH + H2S2O3 <=> H+ + Sulfite + Oxidized glutathione + H2S  (cytosol_0)
   Genes: fig|287.6617.peg.2097 or fig|287.6617.peg.3133

5. glutathione gamma glutamylaminopeptidase, EC 2.3.2.2, 3.4.19.13
   H2O + GSH <=> L-Glutamate + Cys-Gly  (cytosol_0)
   Genes: fig|287.6617.peg.3810 or fig|287.6617.peg.173 or fig|287.6617.peg.388

6. L-Glutamate:L-cysteine gamma-ligase (ADP-forming), EC 6.3.2.2
   ATP + L-Glutamate + L-Cysteine => ADP + Phosphate + H+ + gamma-Glutamylcysteine  (cytosol_0)
   Genes: fig|287.6617.peg.5769

7. L cysteinylglycine dipeptidase, EC 3.4.11.1, 3.4.11.2, 3.4.11.23
   H2O + Cys-Gly <=> Glycine + L-Cysteine  (cytosol_0)
   Genes: (fig|287.6617.peg.1720 or fig|287.6617.peg.1391 or fig|287.6617.peg.2349) or fig|287.6617.peg.1208 or fig|287.6617.peg.1964

Genes: fig|287.6617.peg.436, fig|287.6617.peg.5769, fig|287.6617.peg.1720, fig|287.6617.peg.1391, fig|287.6617.peg.2349, fig|287.6617.peg.1208, fig|287.6617.peg.1964, fig|287.6617.peg.2257, fig|287.6617.peg.4461, fig|287.6617.peg.3996, fig|287.6617.peg.3810, fig|287.6617.peg.173, fig|287.6617.peg.388, fig|287.6617.peg.3171, fig|287.6617.peg.2097, fig|287.6617.peg.3133

Subsystem: Glutathione metabolism